Beta-alanine metabolism in Acinetobacter baumannii W7282
Subsystem of AGORA2 Acinetobacter baumannii W7282, a genome-scale metabolic model of Acinetobacter baumannii W7282, version 2.01. It holds 5 reactions and 11 genes.

1. Aminobutyraldehyde Dehydrogenase, EC 1.2.1.-, 1.2.1.19, 1.2.1.3
   4-Aminobutanal + H2O + NAD+ → 4-Aminobutanoate + 2 H+ + NADH  (cytosol)
   Genes: (W7282_RS0108875 or W7282_RS0103130 or W7282_RS0117680 or W7282_RS0109830 or W7282_RS0111475 or W7282_RS0109590 or W7282_RS0107825 or W7282_RS0108540) or W7282_RS0114430
   Rhea 19108; KEGG R02549; MetaNetX MNXR95191

2. 4-Aminobutyraldehyde:nad[c]+ oxidoreductase, EC 1.2.1.3
   4-Aminobutanal + H2O + NADP+ ⇌ 4-Aminobutanoate + 2 H+ + NADPH  (cytosol)
   Genes: W7282_RS0109590 or W7282_RS0107825 or W7282_RS0108540 or W7282_RS0117680 or W7282_RS0109830 or W7282_RS0111475 or W7282_RS0108875 or W7282_RS0103130
   MetaNetX MNXR14923

3. Aspartate 1-Decarboxylase, EC 4.1.1.11, 4.1.1.15
   L-aspartate + H+ → beta-alanine + CO2  (cytosol)
   Genes: 981329.3.589.peg
   Rhea 19500; KEGG R00489; MetaNetX MNXR96077

4. B-alanine-pyruvate aminotransferase, EC 2.6.1.18
   beta-alanine + Pyruvate ⇌ L-alanine + 3-oxopropanoate  (cytosol)
   Genes: W7282_RS0119365
   MetaNetX MNXR738

5. Beta-Aminopropion Aldehyde:NAD+ Oxidoreductase
   beta-Aminopropion aldehyde + H2O + NAD+ → beta-alanine + 2 H+ + NADH  (cytosol)
   Genes: W7282_RS0103130 or W7282_RS0108875 or W7282_RS0109830 or W7282_RS0117680 or W7282_RS0111475 or W7282_RS0109590 or W7282_RS0108540 or W7282_RS0107825
   MetaNetX MNXR95891

Genes: W7282_RS0108875, W7282_RS0103130, W7282_RS0117680, W7282_RS0109830, W7282_RS0111475, W7282_RS0109590, W7282_RS0107825, W7282_RS0108540, W7282_RS0114430, W7282_RS0119365, 981329.3.589.peg